One subsystem of AGORA 1.03 Escherichia sp. 3_2_53FAA, a genome-scale metabolic model of Escherichia sp. 3_2_53FAA: 3 reactions and 5 genes.

- 4 proton [cytosol] + 0.5 O2 [cytosol] + Ubiquinol-8 [cytosol] → Water [cytosol] + 4 proton [extracellular space] + Ubiquinone-8 [cytosol]. Cytochrome Cbb3 oxidase (Ubiquinol), no gene assigned.
- 4 proton [cytosol] + Menaquinol 8 [cytosol] + 0.5 O2 [cytosol] → Water [cytosol] + 4 proton [extracellular space] + Menaquinone 8 [cytosol]. Cytochrome oxidase, proton pump (Menaquinol), encoded by ESAG_00755 and ESAG_0076 and ESAG_00757 and ESAG_00758.
- Water + Diphosphate → proton + 2 hydrogenphosphate in the cytosol. Inorganic Diphosphatase (EC 3.6.1.1), encoded by 469598.5.peg.3501.

Genes: ESAG_00755, ESAG_0076, ESAG_00757, ESAG_00758, 469598.5.peg.3501

Subsystem: Oxidative phosphorylation